One subsystem of 1262997.0 (lanl/friendlyNets), a genome-scale metabolic model of Firmicutes bacterium CAG:582: 3 reactions and 1 gene.
The model file names no subsystems; reactions are grouped by the subsystem or pathway that their identifiers have in BiGG, VMH, KEGG or MetaCyc, so a group may be only a fragment of its pathway.

1. adenosine 3',5'-bisphosphate,sulfite:oxidized-thioredoxin oxidoreductase (3'-phosphoadenosine-5'-phosphosulfate -forming), EC 1.8.4.8
   3-phosphoadenylylsulfate + trdrd -> Adenosine 3-5-bisphosphate + Sulfite + H+ + trdox  (cytosol)
   Genes: CDB28666.1

2. hydrogen-sulfide:flavocytochrome c oxidoreductase, EC 1.8.2.3
   2 Cytochrome c3+ + H2S -> H+ + S + 2 Cytochrome c2+  (cytosol)

3. rxn40040_c0
   5 H2O + 8 Cytochrome c3+ + H2S2O3 -> 2 Sulfate + 11 H+ + 8 Cytochrome c2+  (cytosol)

Subsystem: Sulfur metabolism